PS_utrecht_gapfilled_RCH2-TRHL (NJPBioInfoProjects/bf768_final_project_psimiae_database): Lipopolysaccharide biosynthesis
Organism: an organism or community that the file does not name
18 reactions and 4 genes.
The model file names no subsystems; reactions are grouped by the subsystem or pathway that their identifiers have in BiGG, VMH, KEGG or MetaCyc, so a group may be only a fragment of its pathway.

1. (R)-3-Hydroxytetradecanoly-[acyl-carrier-protein]:UDP-N-acetyl-glucosamine 3-O-(3-hydroxytetradecanoyl)transferase (rxn06729_c0), EC 2.3.1.129
   UDP-N-acetylglucosamine + H+ + HMA -> UDP-3-O-(beta-hydroxymyristoyl)-N-acetylglucosamine + ACP  (cytosol)
   Genes: PS417_21435 and PS417_02110 and PS417_24515 and PS417_02105
   Rhea 13926, 13928; KEGG R04567; MetaNetX MNXR105028

2. UDP-3-O-[(3R)-3-hydroxymyristoyl]-N-acetylglucosamine amidohydrolase (rxn03146_c0), EC 3.5.1.108
   H2O + UDP-3-O-(beta-hydroxymyristoyl)-N-acetylglucosamine -> UDP-3-O-(beta-hydroxymyristoyl)-D-glucosamine + Acetate  (cytosol)
   Rhea 25210, 25212; KEGG R04587; MetaNetX MNXR142041, MNXR105110

3. (3R)-3-hydroxymyristoyl-[acyl-carrier protein]:UDP-3-O-[(3R)-3-hydroxymyristoyl]-alpha-D-glucosamine N-acetyltransferase (rxn06723_c0), EC 2.3.1.191
   UDP-3-O-(beta-hydroxymyristoyl)-D-glucosamine + HMA -> UDP-2,3-bis(3-hydroxytetradecanoyl)glucosamine + ACP  (cytosol)
   Rhea 17820, 17818; KEGG R04550; MetaNetX MNXR105007, MNXR138889

4. UDP-2,3-bis(3-hydroxytetradecanoyl)glucosamine:2,3-bis-(3-hydroxytetradecanoyl)-alpha-D-glucosaminyl-1-phosphate 2,3-bis(3-hydroxytetradecanoyl)-glucosaminyltransferase (rxn03159_c0), EC 2.4.1.182
   UDP-2,3-bis(3-hydroxytetradecanoyl)glucosamine + Lipid X -> Lipid A disaccharide + UDP  (cytosol)
   Rhea 22669, 22671; KEGG R04606; MetaNetX MNXR101119

5. ATP:2,3,2',3'-tetrakis(3-hydroxytetradecanoyl)-D-glucosaminyl-beta-D-1,6-glucosaminyl-alpha-phosphate 4-O'-phosphotransferase (rxn03181_c0), EC 2.7.1.130
   ATP + Lipid A disaccharide -> H+ + ADP + Lipid IV(A)  (cytosol)
   Rhea 20703, 20701; KEGG R04657; MetaNetX MNXR104762

6. CMP-3-deoxy-D-manno-oct-2-ulosonate:lipid IVA 3-deoxy-D-manno-oct-2-ulosonate transferase (rxn03182_c0), EC 2.4.99.12
   Lipid IV(A) + CMP-KDO -> KDO-lipid IV(A) + CMP + H+  (cytosol)
   Rhea 28067, 28069; KEGG R04658; MetaNetX MNXR101683

7. CMP-3-deoxy-D-manno-oct-2-ulosonate:(KDO)-lipid IVA 3-deoxy-D-manno-oct-2-ulosonate transferase (rxn03439_c0), EC 2.4.99.13
   KDO-lipid IV(A) + CMP-KDO -> kdo2-lipid iva + CMP + H+  (cytosol)
   Rhea 28065, 28063; KEGG R06285, R05074; MetaNetX MNXR101684

8. Endotoxin Synthesis (lauroyl transferase) (rxn06865_c0), EC 2.3.1.-, 2.3.1.241
   kdo2-lipid iva + Dodecanoyl-ACP -> Lauroyl-KDO2-lipid IV(A) + ACP  (cytosol)
   Rhea 28445, 28443; KEGG R05146; MetaNetX MNXR109353, MNXR116017

9. Endotoxin Synthesis (myristoyl transferase) (rxn06848_c0), EC 2.3.1.-
   Myristoyl-ACP + Lauroyl-KDO2-lipid IV(A) -> ACP + kdo2-lipid a  (cytosol)
   Rhea 28441; KEGG R05075; MetaNetX MNXR109301

10. UDP-2,3-bis[(3R)-3-hydroxymyristoyl]-alpha-D-glucosamine 2,3-bis[(3R)-3-hydroxymyristoyl]-beta-D-glucosaminyl 1-phosphate phosphohydrolase (rxn03130_c0), EC 3.6.1.54
   UDP-2,3-bis(3-hydroxytetradecanoyl)glucosamine + H2O -> UMP + Lipid X + 2 H+  (cytosol)
   Rhea 25214, 25216; KEGG R04549; MetaNetX MNXR105170

11. phosphoenolpyruvate:D-arabinose-5-phosphate C-(1-carboxyvinyl)transferase (phosphate-hydrolysing, 2-carboxy-2-oxoethyl-forming) (rxn02331_c0), EC 4.1.2.16, 2.5.1.55
   D-Arabinose5-phosphate + H2O + Phosphoenolpyruvate -> Phosphate + 3-Deoxy-D-manno-octulosonate8-phosphate  (cytosol)
   Rhea 14054, 14056; KEGG R03254; MetaNetX MNXR100934

12. 3-Deoxy-D-manno-octulosonate-8-phosphate 8-phosphohydrolase (rxn02404_c0), EC 3.1.3.45
   H2O + 3-Deoxy-D-manno-octulosonate8-phosphate -> KDO + Phosphate  (cytosol)
   Rhea 11503, 11501; KEGG R03350; MetaNetX MNXR100933, MNXR108110

13. CTP:3-deoxy-D-manno-octulosonate cytidylyltransferase (rxn02405_c0), EC 2.7.7.38
   CTP + KDO -> CMP-KDO + PPi + H+  (cytosol)
   Rhea 23449, 23451; KEGG R03351; MetaNetX MNXR108111

14. D-glycero-beta-D-manno-heptose-7-phosphate aldose-ketose-isomerase (rxn03917_c0), EC 5.3.1.28
   Sedoheptulose7-phosphate -> D-Glycero-D-manno-heptose7-phosphate  (cytosol)
   Rhea 27492; KEGG R09768, R05645; MetaNetX MNXR139387, MNXR104235

15. ATP:D-glycero-beta-D-manno-heptose 7-phosphate 1-phosphotransferase (rxn03918_c0), EC 2.7.1.167
   ATP + D-Glycero-D-manno-heptose7-phosphate -> H+ + ADP + D-Glycero-D-manno-heptose1-7-bisphosphate  (cytosol)
   Rhea 27476; KEGG R05646; MetaNetX MNXR139388, MNXR109732

16. D-glycero-beta-D-manno-heptose 1,7-bisphosphate 7-phosphohydrolase (rxn03919_c0), EC 3.1.3.82
   D-Glycero-D-manno-heptose1-7-bisphosphate + H2O -> D-Glycero-D-manno-heptose1-phosphate + Phosphate  (cytosol)
   Rhea 28519, 28521; KEGG R05647; MetaNetX MNXR142081, MNXR109733

17. ATP:D-glycero-beta-D-manno-heptose 1-phosphate adenylyltransferase (rxn03916_c0), EC 2.7.7.70
   D-Glycero-D-manno-heptose1-phosphate + ATP -> ADP-D-glycero-D-manno-heptose + PPi  (cytosol)
   Rhea 27468, 27466; KEGG R05644; MetaNetX MNXR100378, MNXR138483

18. ADP-D-glycero-D-manno-heptose 6-epimerase (rxn03511_c0), EC 5.1.3.20
   ADP-D-glycero-D-manno-heptose -> ADP-L-glycero-D-manno-heptose  (cytosol)
   Rhea 17580, 17578; KEGG R05176; MetaNetX MNXR95551